One subsystem of Lactobacillus odoratitofui DSM 19909 = JCM 15043 (Tjmoutinho/Lactobacillus), a genome-scale metabolic model of Secundilactobacillus odoratitofui DSM 19909 = JCM 15043: 4 reactions and 3 genes.
The model file names no subsystems; reactions are grouped by the subsystem or pathway that their identifiers have in BiGG, VMH, KEGG or MetaCyc, so a group may be only a fragment of its pathway.

1. rxn04779, EC 3.5.4.-
   H2O + H+ + Cyromazine <-> NH3 + N-Cyclopropylammeline  (cytosol)
   Genes: 1423776_._4_._peg_._1237

2. rxn04780, EC 3.5.4.-
   H2O + H+ + N-Cyclopropylammeline <-> NH3 + N-Cyclopropylammelide  (cytosol)
   Genes: 1423776_._4_._peg_._1237

3. rxn04781, EC 3.5.4.-
   H2O + H+ + N-Cyclopropylammelide <-> Cyanuric acid + Cyclopropylamine  (cytosol)
   Genes: 1423776_._4_._peg_._1237

4. biuret amidohydrolase, EC 3.5.1.84
   H2O + Biuret <-> NH3 + Allophanate  (cytosol)
   Genes: 1423776_._4_._peg_._1251 or 1423776_._4_._peg_._237

Subsystem: Atrazine degradation